One subsystem of blankName (JBiaggi/GECKO), a genome-scale metabolic model of Yarrowia lipolytica CLIB122: 23 reactions and 14 genes.

reaction | equation | compartment | EC | gene rule | PMID
D-arabinose 1-dehydrogenase (NAD) | NAD + D-arabinose + 0.0813353 prot_Q6BZU5 -> H+_p+1 + NADH + D-arabinono-1,4-lactone | cytoplasm | - | YALI0F30811g | - Closed in the default model.
xylose reductase | H+_p+1 + D-xylose + NADPH + 0.0415139 prot_Q6C9X2 -> xylitol + NADP(+) | cytoplasm | - | YALI0D07634g | -
xylitol dehydrogenase (D-xyulose-forming) | xylitol + NAD + 0.0622974 prot_Q6C648 -> H+_p+1 + D-xylulose + NADH | cytoplasm | - | YALI0E12463g | -
arabinose reductase | H+_p+1 + L-arabinose + NADPH + 0.247413 prot_Q6C9X2 -> L-arabinitol + NADP(+) | cytoplasm | - | YALI0D07634g | -
D-arabinose 1-dehydrogenase (NADP) | NADP(+) + D-arabinose + 0.637781 prot_Q6CGV3 -> H+_p+1 + NADPH + D-arabinono-1,4-lactone | cytoplasm | - | YALI0A15906g | - Closed in the default model.
UDP-glucose:NAD+ 6-oxidoreductase (reversible) | 3 H+_p+1 + 2 NADH + UDP-D-glucuronate + 6.87579 prot_Q6C7T7 -> 2 NAD + H2O + UDP-D-glucose | cytoplasm | - | YALI0D25476g | -
UDP-glucose:NAD+ 6-oxidoreductase | 2 NAD + H2O + UDP-D-glucose + 2.05743 prot_Q6C7T7 -> 3 H+_p+1 + 2 NADH + UDP-D-glucuronate | cytoplasm | - | YALI0D25476g | -
erythrose reductase | H+_p+1 + NADH + erythrose + 0.844042 prot_standard -> NAD + erythritol | cytoplasm | - | - | -
erythrose reductase (reversible) | NAD + erythritol + 0.844042 prot_standard -> H+_p+1 + NADH + erythrose | cytoplasm | - | - | -
arabinitol dehydrogenase | H+_p+1 + D-xylulose + NADH + 0.844042 prot_standard -> NAD + D-arabinitol | cytoplasm | - | - | -
arabinitol dehydrogenase (reversible) | NAD + D-arabinitol + 0.844042 prot_standard -> H+_p+1 + D-xylulose + NADH | cytoplasm | - | - | -
xylulokinase | D-xylulose + ATP + 14.2129 prot_Q6C246 -> H+_p+1 + ADP + D-xylulose 5-phosphate | cytoplasm | - | YALI0F10923g | -
erythrose kinase (reversible) | ATP + erythrose + 0.844042 prot_standard -> D-erythrose 4-phosphate + ADP | cytoplasm | - | - | -
erythrose kinase | D-erythrose 4-phosphate + ADP + 0.844042 prot_standard -> ATP + erythrose | cytoplasm | - | - | -
D-arabinono-1,4-lactone oxidase | oxygen + D-arabinono-1,4-lactone + 0.782828 prot_Q6CG88 -> hydrogen peroxide + dehydro-D-arabinono-1,4-lactone | cytoplasm | - | YALI0A21263g | -
D-arabinono-1,4-lactone oxidase (reversible) | hydrogen peroxide + dehydro-D-arabinono-1,4-lactone + 3.23234 prot_Q6CG88 -> oxygen + D-arabinono-1,4-lactone | cytoplasm | - | YALI0A21263g | -
D-arabinose 1-dehydrogenase (NADP) | NADP(+) + D-arabinose + 0.69924 prot_Q6CFG7 -> H+_p+1 + NADPH + D-arabinono-1,4-lactone | cytoplasm | - | YALI0B07117g | - Closed in the default model.
D-arabinose 1-dehydrogenase (NADP) | NADP(+) + D-arabinose + 0.638656 prot_Q6CDR7 -> H+_p+1 + NADPH + D-arabinono-1,4-lactone | cytoplasm | - | YALI0B21780g | - Closed in the default model.
D-arabinose 1-dehydrogenase (NADP) | NADP(+) + D-arabinose + 0.640072 prot_Q6CCI5 -> H+_p+1 + NADPH + D-arabinono-1,4-lactone | cytoplasm | - | YALI0C09119g | - Closed in the default model.
D-arabinose 1-dehydrogenase (NADP) | NADP(+) + D-arabinose + 0.651488 prot_Q6CC16 -> H+_p+1 + NADPH + D-arabinono-1,4-lactone | cytoplasm | - | YALI0C13508g | - Closed in the default model.
D-arabinose 1-dehydrogenase (NADP) | NADP(+) + D-arabinose + 0.639569 prot_Q6CAC3 -> H+_p+1 + NADPH + D-arabinono-1,4-lactone | cytoplasm | - | YALI0D04092g | - Closed in the default model.
D-arabinose 1-dehydrogenase (NADP) | NADP(+) + D-arabinose + 0.638004 prot_Q6C5G1 -> H+_p+1 + NADPH + D-arabinono-1,4-lactone | cytoplasm | - | YALI0E18348g | - Closed in the default model.
D-arabinose 1-dehydrogenase (NADP) | NADP(+) + D-arabinose + 0.677673 prot_Q6C2L0 -> H+_p+1 + NADPH + D-arabinono-1,4-lactone | cytoplasm | - | YALI0F06974g | - Closed in the default model.

Subsystem: Pentose and glucuronate interconversions